One subsystem of HepG2model_modified (SysBioChalmers/EnzymeConstrained_humanModels), a genome-scale metabolic model of an organism or community that the file does not name: 37 reactions and 54 genes.

1. HMR_3905, EC 1.1.1.1, 1.1.1.71
   ethanol + NAD+ → acetaldehyde + H+ + NADH  (cytosol)
   Genes: ADHFE1 or ADH6 or ZADH2 or ADH5 or ADH4

2. HMR_4283, EC 1.2.1.5
   acetaldehyde + H2O + NADP+ → acetate + H+ + NADPH  (cytosol)
   Genes: ALDH3B1 or ALDH3A1

3. HMR_4097, EC 6.2.1.1
   acetate + ATP + CoA → acetyl-CoA + AMP + PPi  (cytosol)
   Genes: ACSS2

4. HMR_4133, EC 6.2.1.1
   acetate + ATP → acetyl adenylate + PPi  (cytosol)
   Genes: ACSS2

5. HMR_4108, EC 6.2.1.1
   acetyl adenylate + CoA → acetyl-CoA + AMP  (cytosol)
   Genes: ACSS2

6. HMR_3907, EC 1.1.1.2
   ethanol + NADP+ → acetaldehyde + H+ + NADPH  (cytosol)
   Genes: AKR1A1

7. HMR_4137, EC 1.2.4.1, 2.3.1.12, 1.8.1.4, 1.2.1.51
   CoA + NAD+ + pyruvate → acetyl-CoA + CO2 + H+ + NADH  (mitochondria)
   Genes: DLD or PDHX or PDHA1 or DLAT or PDHB

8. HMR_4281, EC 1.1.1.27
   H+ + NADH + pyruvate ⇌ L-lactate + NAD+  (peroxisome)
   Genes: LDHB or UEVLD

9. HMR_8357, EC 1.2.1.3
   acetaldehyde + H2O + NAD+ → acetate + H+ + NADH  (mitochondria)
   Genes: ALDH3A2 or ALDH2 or ALDH1B1 or ALDH9A1 or ALDH7A1

10. HMR_4099, EC 6.2.1.1
   acetate + ATP + CoA → acetyl-CoA + AMP + PPi  (mitochondria)
   Genes: ACSS3 or ACSS1

11. HMR_4355, EC 4.1.2.13
   DHAP + erythrose-4-phosphate → sedoheptulose-1,7-bisphosphate  (cytosol)
   Genes: ALDOC or ALDOA

12. HMR_4360, EC 1.2.1.49
   H2O + methylglyoxal + NADP+ → H+ + NADPH + pyruvate  (cytosol)
   Genes: ZADH2

13. HMR_4388, EC 1.1.1.27
   H+ + NADH + pyruvate ⇌ L-lactate + NAD+  (cytosol)
   Genes: LDHB or UEVLD

14. HMR_4363, EC 4.2.1.11
   2-phospho-D-glycerate ⇌ H2O + PEP  (cytosol)
   Genes: ENO1 or ENO3 or ENO2

15. HMR_4358, EC 2.7.1.40
   ADP + PEP → ATP + pyruvate  (cytosol)
   Genes: PKM or TMEM54 or PKLR or HCN3

16. HMR_4365, EC 5.4.2.1, 5.4.2.4
   2-phospho-D-glycerate ⇌ 3-phospho-D-glycerate  (cytosol)
   Genes: PGAM1 or BPGM or PGAM4

17. HMR_4368, EC 2.7.2.3
   1,3-bisphospho-D-glycerate + ADP ⇌ 3-phospho-D-glycerate + ATP  (cytosol)
   Genes: PGK1 or MIA3

18. HMR_4370, EC 3.6.1.7
   1,3-bisphospho-D-glycerate + H2O → 3-phospho-D-glycerate + Pi  (cytosol)
   Genes: ACYP1 or ACYP2

19. HMR_4371, EC 5.4.2.1, 5.4.2.4
   1,3-bisphospho-D-glycerate → 2,3-bisphospho-D-glycerate  (cytosol)
   Genes: PGAM1 or BPGM or PGAM4

20. HMR_4372, EC 3.1.3.13
   2,3-bisphospho-D-glycerate + H2O → 3-phospho-D-glycerate + Pi  (cytosol)
   Genes: BPGM

21. HMR_4373, EC 1.2.1.12
   1,3-bisphospho-D-glycerate + H+ + NADH ⇌ GAP + NAD+ + Pi  (cytosol)
   Genes: GAPDH

22. HMR_4375, EC 4.1.2.13
   DHAP + GAP ⇌ fructose-1,6-bisphosphate  (cytosol)
   Genes: ALDOC or ALDOA

23. HMR_4391, EC 5.3.1.1
   DHAP ⇌ GAP  (cytosol)
   Genes: TPI1

24. HMR_4396, EC 5.4.2.2, 5.4.2.5, 5.4.2.6, 5.2.2.2
   glucose-1-phosphate ⇌ glucose-6-phosphate  (cytosol)
   Genes: PGM1 or PGM2

25. HMR_4381, EC 5.3.1.9
   fructose-6-phosphate ⇌ glucose-6-phosphate  (cytosol)
   Genes: GPI

26. Alpha-D-Glucose 6-Phosphate Ketol-Isomerase, EC 5.3.1.9
   beta-D-glucose-6-phosphate ⇌ glucose-6-phosphate  (cytosol)
   Genes: GPI

27. HMR_4521, EC 3.1.3.9
   glucose-6-phosphate + H2O → glucose + Pi  (endoplasmic reticulum)
   Genes: G6PC3

28. HMR_6410, EC 1.2.4.1
   lipoamide + pyruvate → CO2 + S-acetyldihydrolipoamide  (mitochondria)
   Genes: PDHA1 or PDHB

29. HMR_6412, EC 2.3.1.12
   CoA + S-acetyldihydrolipoamide → acetyl-CoA + dihydrolipoamide  (mitochondria)
   Genes: DLAT

30. HMR_7745, EC 5.1.3.3
   beta-D-glucose ⇌ glucose  (cytosol)
   Genes: GALM

31. HMR_4394, EC 2.7.1.1, 2.7.1.2, 2.7.1.147
   ATP + glucose → ADP + glucose-6-phosphate  (cytosol)
   Genes: HKDC1 or ADPGK or HK2

32. HMR_7746, EC 2.7.1.1, 2.7.1.2
   ATP + beta-D-glucose → ADP + beta-D-glucose-6-phosphate  (cytosol)
   Genes: HKDC1 or HK2

33. Beta-D-Glucose 6-Phosphate Ketol-Isomerase, EC 5.3.1.9
   beta-D-glucose-6-phosphate ⇌ fructose-6-phosphate  (cytosol)
   Genes: GPI

34. HMR_4379, EC 2.7.1.11
   ATP + fructose-6-phosphate → ADP + fructose-1,6-bisphosphate  (cytosol)
   Genes: PFKP or PFKL or PFKM or C21orf2

35. HMR_4301, EC 2.7.1.11
   fructose-6-phosphate + UTP → fructose-1,6-bisphosphate + UDP  (cytosol)
   Genes: PFKP or PFKL or PFKM or C21orf2

36. HMR_7747, EC 2.7.1.147
   ADP + beta-D-glucose → AMP + beta-D-glucose-6-phosphate  (cytosol)
   Genes: ADPGK

37. HMR_8360, EC 1.11.1.6
   ethanol + H2O2 → acetaldehyde + 2 H2O  (peroxisome)
   Genes: CAT

Genes: ADHFE1, ADH6, ZADH2, ADH5, ADH4, AKR1A1, ACSS2, ACSS3, ACSS1, DLD, PDHX, PDHA1, DLAT, PDHB, LDHB, UEVLD, ALDH3B1, ALDH3A1, ALDH3A2, ALDH2, ALDH1B1, ALDH9A1, ALDH7A1, PFKP, PFKL, PFKM, C21orf2, ALDOC, ALDOA, PKM, TMEM54, PKLR, HCN3, ENO1, ENO3, ENO2, PGAM1, BPGM, PGAM4, PGK1, MIA3, ACYP1, ACYP2, GAPDH, GPI, TPI1, HKDC1, ADPGK, HK2, PGM1, PGM2, G6PC3, GALM, CAT

Subsystem: Glycolysis / Gluconeogenesis